Histidine degradation in Homo sapiens
Subsystem of S1SBMLmodel (MolecularBioinformatics/NAD-GSMM), a genome-scale metabolic model of Homo sapiens. It holds 4 reactions and 4 genes.

1. HISD L-Histidine --> Urocanate + Ammonia (HISD), EC 4.3.1.3
   L-Histidine → Ammonia + Urocanate  (unknownCompartment1)
   Genes: HAL

2. URCN Urocanate + H2O --> 4-Imidazolone-5-propanoate (URCN), EC 4.2.1.49
   H2O + Urocanate → 4-Imidazolone-5-propanoate  (unknownCompartment1)
   Genes: UROC1

3. IZPN 4-Imidazolone-5-propanoate + H2O --> N-Formimino-L-glutamate (IZPN), EC 3.5.2.7
   4-Imidazolone-5-propanoate + H2O → N-Formimino-L-glutamate + H  (unknownCompartment1)
   Genes: AMDHD1

4. GluForTx 5-Formiminotetrahydrofolate + L-Glutamate --> Tetrahydrofolate + N-Formimino-L-glutamate (GluForTx), EC 2.1.2.5
   N-Formimino-L-glutamate + H + Tetrahydrofolate ⇌ 5-Formiminotetrahydrofolate + L-Glutamate  (unknownCompartment1)
   Genes: FTCD